Alanine, aspartate and glutamate metabolism in Mycoplasma hyopneumoniae (strain 232)
Subsystem of Path2Models BMID000000140567, a genome-scale metabolic model of Mycoplasma hyopneumoniae (strain 232). It holds 3 reactions and 1 gene.
The model assigns no subsystems; reactions are grouped by the KEGG pathway of their KEGG reaction, so a group may be only a fragment of its pathway. Arrows are two-way because the pipeline did not curate directions.

reaction | equation | compartment | EC | gene rule | PMID
L-glutamine:D-fructose-6-phosphate isomerase (deaminating) | L-glutamine zwitterion + beta-D-fructofuranose 6-phosphate(2-) <=> 2-ammonio-2-deoxy-D-glucopyranose 6-phosphate(1-) + L-glutamate | intracellular | 2.6.1.16 | mhp591 | -
N6-(1,2-dicarboxyethyl)AMP AMP-lyase (fumarate-forming) | AMP + fumarate(2-) <=> N(6)-(1,2-dicarboxylatoethyl)-AMP(4-) | intracellular | 4.3.2.2 | - | -
IMP:L-aspartate ligase (GDP-forming) | H(+) + IMP(2-) + L-aspartate(1-) + GTP <=> 2 H(+) + GDP(2-) + N(6)-(1,2-dicarboxylatoethyl)-AMP(4-) + phosphate | intracellular | 6.3.4.4 | - | -